Galactose metabolism in Bifidobacterium breve UCC2003 (NCIMB8807)
Subsystem of AGORA 1.03 Bifidobacterium breve UCC2003 (NCIMB8807), a genome-scale metabolic model of Bifidobacterium breve UCC2003 (NCIMB8807). It holds 6 reactions and 13 genes.

1. b-galactosidase (LACZ), EC 3.2.1.108, 3.2.1.23
   Water + Lactose -> D-Galactose + D-glucose  (cytosol)
   Genes: 326426.7.peg.10 or 326426.7.peg.1682 or 326426.7.peg.1791 or 326426.7.peg.352 or 326426.7.peg.588 or 326426.7.peg.1988 or 326426.7.peg.312 or 326426.7.peg.478

2. Galactokinase (GALK)
   ATP + D-Galactose -> ADP + (2R,3R,4S,5R,6R)-3,4,5-trihydroxy-6-(hydroxymethyl)oxan-2-yl phosphate + proton  (cytosol)
   Genes: 326426.7.peg.550

3. Galactose-1-Phosphate Uridylyltransferase (GALT), EC 2.7.7.10, 2.7.7.64
   (2R,3R,4S,5R,6R)-3,4,5-trihydroxy-6-(hydroxymethyl)oxan-2-yl phosphate + proton + UTP <-> Diphosphate + UDP-D-galactose(2-)  (cytosol)
   Genes: 326426.7.peg.549

4. UDPglucose 4-Epimerase (UDPG4E), EC 5.1.3.2
   UDPglucose <-> UDP-D-galactose(2-)  (cytosol)
   Genes: 326426.7.peg.48 or 326426.7.peg.1718

5. UDPglucose-Hexose-1-Phosphate Uridylyltransferase (UGLT), EC 2.7.7.12
   (2R,3R,4S,5R,6R)-3,4,5-trihydroxy-6-(hydroxymethyl)oxan-2-yl phosphate + UDPglucose <-> D-Glucose 1-phosphate + UDP-D-galactose(2-)  (cytosol)

6. UTP-Glucose-1-Phosphate Uridylyltransferase (GALU)
   D-Glucose 1-phosphate + proton + UTP <-> Diphosphate + UDPglucose  (cytosol)
   Genes: 326426.7.peg.1118

Genes: 326426.7.peg.550, 326426.7.peg.549, 326426.7.peg.1118, 326426.7.peg.10, 326426.7.peg.1682, 326426.7.peg.1791, 326426.7.peg.352, 326426.7.peg.588, 326426.7.peg.1988, 326426.7.peg.312, 326426.7.peg.478, 326426.7.peg.48, 326426.7.peg.1718